One subsystem of KBase model GCF_000237065.1, a genome-scale metabolic model of Pseudomonas ogarae: 9 reactions and 11 genes.
The model file names no subsystems; reactions are grouped by the subsystem or pathway that their identifiers have in BiGG, VMH, KEGG or MetaCyc, so a group may be only a fragment of its pathway.

1. ATP:D-fructose-1-phosphate 6-phosphotransferase, EC 2.7.1.56
   ATP + D-fructose-1-phosphate <=> ADP + H+ + D-fructose-1,6-bisphosphate  (cytosol)
   Genes: PSF113_RS34795

2. D-sorbitol-6-phosphate:NAD 2-oxidoreductase, EC 1.1.1.140
   NAD + Sorbitol 6-phosphate <=> NADH + H+ + D-fructose-6-phosphate  (cytosol)
   Genes: PSF113_RS47605

3. D-Fructose 1-phosphate D-glyceraldehyde-3-phosphate-lyase, EC 4.1.2.13
   D-fructose-1-phosphate <=> Glycerone-phosphate + D-Glyceraldehyde  (cytosol)
   Genes: PSF113_RS58230

4. D-Glucitol:NAD+ 2-oxidoreductase, EC 1.1.1.124, 1.1.1.138, 1.1.1.14
   NAD + Sorbitol <=> NADH + H+ + D-Fructose  (cytosol)
   Genes: PSF113_RS45395

5. D-Mannitol:NAD+ 2-oxidoreductase, EC 1.1.1.11, 1.1.1.124, 1.1.1.138
   NAD + D-Mannitol <=> NADH + H+ + D-Fructose  (cytosol)
   Genes: PSF113_RS44085

6. D-Mannose 6-phosphate 1,6-phosphomutase, EC 5.4.2.8
   D-mannose-6-phosphate <=> D-Mannose1-phosphate  (cytosol)
   Genes: PSF113_RS59640

7. GDP:D-mannose-1-phosphate guanylyltransferase, EC 2.7.7.22
   GDP + D-Mannose1-phosphate <=> Phosphate + GDP-mannose  (cytosol)
   Genes: PSF113_RS60275 and PSF113_RS54600

8. GDP-mannose 4,6-hydro-lyase (GDP-4-dehydro-6-deoxy-D-mannose-forming), EC 4.2.1.47
   GDP-mannose => H2O + GDP-4-dehydro-D-rhamnose  (cytosol)
   Genes: PSF113_RS60270 and PSF113_RS60265

9. GDP-D-mannose:NAD+ 6-oxidoreductase, EC 1.1.1.132
   H2O + 2 NAD + GDP-mannose <=> 2 NADH + 3 H+ + GDP-D-mannuronate  (cytosol)
   Genes: PSF113_RS54545

Genes: PSF113_RS60270, PSF113_RS60265, PSF113_RS34795, PSF113_RS54545, PSF113_RS47605, PSF113_RS58230, PSF113_RS60275, PSF113_RS54600, PSF113_RS45395, PSF113_RS44085, PSF113_RS59640

Subsystem: Fructose and mannose metabolism